One subsystem of Achromobacter xylosoxidans GCF_002192695.1 (cristalzucsd/Achromobacter_xylosoxidans), a genome-scale metabolic model of Achromobacter xylosoxidans: 5 reactions and 7 genes.
The model file names no subsystems; reactions are grouped by the subsystem or pathway that their identifiers have in BiGG, VMH, KEGG or MetaCyc, so a group may be only a fragment of its pathway.

reaction | equation | compartment | EC | gene rule | PMID
Methylglyoxal synthase | Dihydroxyacetone phosphate => Phosphate + Methylglyoxal | cytoplasm | 4.2.3.3 | G_WP_088141195__46__1 | -
Lactoylglutathione lyase | Reduced glutathione + Methylglyoxal => (R)-S-Lactoylglutathione | cytoplasm | 4.4.1.5 | G_WP_088138530__46__1 | -
Hydroxyacylglutathione hydrolase | (R)-S-Lactoylglutathione + H2O => H+ + Reduced glutathione + D-Lactate | cytoplasm | 3.1.2.6 | G_WP_088138318__46__1 | -
Aldose reductase (methylglyoxal) | H+ + Methylglyoxal + NADPH => NADP+ + Acetol cytosol | cytoplasm | 1.1.1.- | G_WP_088143767__46__1 or G_WP_088139777__46__1 or G_WP_088142070__46__1 | -
D-Lactaldehyde:NAD+ 1-oxidoreductase | H+ + Methylglyoxal + NADH => NAD+ + D-Lactaldehyde | cytoplasm | 1.1.1.79, 1.1.1.78 | G_WP_088142062__46__1 | -

Subsystem: Methylglyoxal Metabolism